One subsystem of Lactobacillus plantarum strain RI-165 (Tjmoutinho/Lactobacillus), a genome-scale metabolic model of Lactiplantibacillus plantarum: 14 reactions and 15 genes.
The model file names no subsystems; reactions are grouped by the subsystem or pathway that their identifiers have in BiGG, VMH, KEGG or MetaCyc, so a group may be only a fragment of its pathway.

1. CDP-3,6-dideoxy-D-glucose 2-epimerase, EC 5.1.3.10
   CDPparatose ⇌ CDPtyvelose  (cytosol)
   Genes: 1590_._357_._peg_._933

2. N-Acetyl-D-glucosamine-6-phosphate amidohydrolase, EC 3.5.1.25
   H2O + N-Acetyl-D-glucosamine 6-phosphate ⇌ Acetate + D-Glucosamine phosphate  (cytosol)
   Genes: 1590_._357_._peg_._2199

3. D-glucosamine-6-phosphate aminohydrolase (ketol isomerizing), EC 3.5.99.6
   H2O + D-Glucosamine phosphate → NH3 + D-fructose-6-phosphate  (cytosol)
   Genes: 1590_._357_._peg_._576

4. D-Glucosamine 1-phosphate 1,6-phosphomutase, EC 5.4.2.10
   D-Glucosamine1-phosphate ⇌ D-Glucosamine phosphate  (cytosol)
   Genes: 1590_._357_._peg_._2002

5. N-Acetyl-D-glucosamine 6-phosphate 2-epimerase, EC 5.1.3.9
   N-Acetyl-D-glucosamine 6-phosphate ⇌ N-Acetylmannosamine 6-phosphate  (cytosol)
   Genes: 1590_._357_._peg_._1056

6. ATP:N-acyl-D-mannosamine 6-phosphotransferase, EC 2.7.1.60
   ATP + N-Acetyl-D-mannosamine ⇌ ADP + H+ + N-Acetylmannosamine 6-phosphate  (cytosol)
   Genes: 1590_._357_._peg_._3088

7. UDP-N-acetylmuramate:NADP+ oxidoreductase, EC 1.1.1.158, 1.3.1.98
   NADP + UDP-MurNAc ⇌ NADPH + H+ + UDP-N-acetylglucosamine enolpyruvate  (cytosol)
   Genes: 1590_._357_._peg_._1996

8. Phosphoenolpyruvate:UDP-N-acetyl-D-glucosamine 1-carboxyvinyl-transferase, EC 2.5.1.7
   UDP-N-acetylglucosamine + Phosphoenolpyruvate ⇌ Phosphate + UDP-N-acetylglucosamine enolpyruvate  (cytosol)
   Genes: 1590_._357_._peg_._1299 or 1590_._357_._peg_._778

9. Acetyl-CoA:D-glucosamine-1-phosphate N-acetyltransferase, EC 2.3.1.157
   Acetyl-CoA + D-Glucosamine1-phosphate → CoA + H+ + N-Acetyl-D-glucosamine1-phosphate  (cytosol)
   Genes: 1590_._357_._peg_._797 and 1590_._357_._peg_._797

10. UTP:N-acetyl-alpha-D-glucosamine-1-phosphate uridylyltransferase, EC 2.7.7.23
   UTP + N-Acetyl-D-glucosamine1-phosphate ⇌ PPi + UDP-N-acetylglucosamine  (cytosol)
   Genes: (1590_._357_._peg_._797 and 1590_._357_._peg_._797) or 1590_._357_._peg_._223

11. UDP-N-acetyl-D-glucosamine 2-epimerase, EC 3.2.1.183, 5.1.3.14
   H2O + UDP-N-acetylglucosamine → UDP + N-Acetyl-D-mannosamine  (cytosol)
   Genes: 1590_._357_._peg_._933

12. UDP-N-acetyl-D-glucosamine 4-epimerase, EC 5.1.3.2, 5.1.3.7
   UDP-N-acetylglucosamine ⇌ UDP-N-acetyl-D-galactosamine  (cytosol)
   Genes: 1590_._357_._peg_._2270 or 1590_._357_._peg_._33 or 1590_._357_._peg_._982

13. UDP-N-acetyl-D-glucosamine 2-epimerase, EC 5.1.3.14
   UDP-N-acetylglucosamine ⇌ UDP-N-acetyl-D-mannosamine  (cytosol)
   Genes: 1590_._357_._peg_._933

14. ATP:D-galacturonate 1-phosphotransferase, EC 2.7.1.44
   ATP + D-Galacturonate ⇌ ADP + H+ + D-Galacturonate 1-phosphate  (cytosol)
   Genes: 1590_._357_._peg_._1115

Genes: 1590_._357_._peg_._933, 1590_._357_._peg_._2270, 1590_._357_._peg_._33, 1590_._357_._peg_._982, 1590_._357_._peg_._2199, 1590_._357_._peg_._3088, 1590_._357_._peg_._576, 1590_._357_._peg_._1056, 1590_._357_._peg_._1996, 1590_._357_._peg_._1299, 1590_._357_._peg_._778, 1590_._357_._peg_._797, 1590_._357_._peg_._1115, 1590_._357_._peg_._2002, 1590_._357_._peg_._223

Subsystem: Amino sugar and nucleotide sugar metabolism